Glycolysis/gluconeogenesis in Lactobacillus paracasei LC2W
Subsystem of AGORA2 Lactobacillus paracasei LC2W, a genome-scale metabolic model of Lactobacillus paracasei LC2W, version 2.01. It holds 36 reactions and 72 genes.
Reactions are grouped by the subsystem they have in other AGORA2 strains.

- H2O + Salicin 6-phosphate -> 2-(Hydroxymethyl)phenol + D-Glucose 6-phosphate in the cytoplasm. 6-phospho-beta-glucosidase (EC 3.2.1.86), encoded by LC2W_RS02540 or WP_012491411.1 or LC2W_RS06225 or WP_012491695.1 or WP_012491865.1 or LC2W_RS11250 or WP_012492064.1 or LC2W_RS09465. MetaNetX MNXR68225.
- D-Glucose 6-phosphate <-> beta-D-glucose 6-phosphate in the cytoplasm. alpha-D-Glucose 6-phosphate ketol-isomerase (EC 5.3.1.9), encoded by LC2W_RS06325 or WP_014566506.1. MetaNetX MNXR69084.
- beta-D-glucose 6-phosphate <-> D-Fructose 6-phosphate in the cytoplasm. beta-D-Glucose 6-phosphate ketol-isomerase (EC 5.3.1.9), encoded by WP_014566506.1 or LC2W_RS06325. MetaNetX MNXR82946.
- ATP + D-Fructose 6-phosphate -> ADP + D-Fructose 1,6-bisphosphate + H+ in the cytoplasm. Phosphofructokinase (EC 2.7.1.11), encoded by 999378.3.1499_22.peg. MetaNetX MNXR102507.
- D-Fructose 1,6-bisphosphate <-> Dihydroxyacetone phosphate + Glyceraldehyde 3-phosphate in the cytoplasm. Fructose-Bisphosphate Aldolase (EC 4.1.2.13), encoded by 999378.3.2873_5.peg or 999378.3.2878_5.peg or 999378.3.388_5.peg or 999378.3.401_5.peg or 999378.3.425_5.peg or 999378.3.496_5.peg. Rhea 14732; KEGG R01068; MetaNetX MNXR99459.
- Dihydroxyacetone phosphate <-> Glyceraldehyde 3-phosphate in the cytoplasm. Triose-Phosphate Isomerase (EC 5.3.1.1), encoded by 999378.3.1093_45.peg. KEGG R01015; MetaNetX MNXR104918.
- Glyceraldehyde 3-phosphate + NAD+ + phosphate <-> 3-Phospho-D-glyceroyl phosphate + H+ + NADH in the cytoplasm. Glyceraldehyde-3-Phosphate Dehydrogenase (EC 1.2.1.12, 1.2.1.59), encoded by 999378.3.1534_11.peg. Rhea 10303; KEGG R01061; MetaNetX MNXR100040.
- 3-Phospho-D-glyceroyl phosphate <-> 2,3-bisphosphonato-D-glycerate(5-) + H+ in the cytoplasm. Diphosphoglyceromutase (EC 5.4.2.4), encoded by LC2W_RS05240. MetaNetX MNXR97765.
- Glyceraldehyde 3-phosphate + NADP+ + phosphate <-> 3-Phospho-D-glyceroyl phosphate + H+ + NADPH in the cytoplasm. D-Glyceraldehyde-3-phosphate:NADP+ oxidoreductase(phosphorylating) (EC 1.2.1.13, 1.2.1.59), encoded by 999378.3.217_12.peg or 999378.3.2387_12.peg or 999378.3.2523_12.peg. MetaNetX MNXR50925.
- 3-Phospho-D-glycerate + ATP <-> 3-Phospho-D-glyceroyl phosphate + ADP in the cytoplasm. Phosphoglycerate Kinase (EC 2.7.2.3), encoded by 999378.3.1092_30.peg. Rhea 14804; KEGG R01512; MetaNetX MNXR102538.
- D-Fructose 1,6-bisphosphate + H2O -> D-Fructose 6-phosphate + phosphate in the cytoplasm. Fructose-Bisphosphatase (EC 3.1.3.11), encoded by 999378.3.2127_9.peg. MetaNetX MNXR99465.
- D-Glucose 6-phosphate <-> D-Fructose 6-phosphate in the cytoplasm. Glucose-6-Phosphate Isomerase (EC 5.3.1.9), encoded by 999378.3.1258_27.peg. MetaNetX MNXR102535.
- beta D-Glucose 1-phosphate <-> beta-D-glucose 6-phosphate in the cytoplasm. phosphoglucomutase (EC 5.4.2.2), encoded by WP_014566485.1 or LC2W_RS05630 or LC2W_RS05630 or WP_014566485.1. MetaNetX MNXR6562.
- D-Glucose 1-phosphate <-> D-Glucose 6-phosphate in the cytoplasm. Phosphoglucomutase (EC 5.4.2.2, 5.4.2.5, 5.4.2.8), encoded by WP_012491290.1 or LC2W_RS05630 or WP_014566485.1. KEGG R08639; MetaNetX MNXR102548.
- H2O + Salicin 6-phosphate -> 2-(Hydroxymethyl)phenol + beta-D-glucose 6-phosphate in the cytoplasm. Salicin 6 phosphate glucohydrolase (EC 3.2.1.86), encoded by LC2W_RS09465 or WP_012491695.1 or LC2W_RS11250 or WP_012492064.1 or WP_012491865.1 or WP_012491411.1 or LC2W_RS02540 or LC2W_RS06225 or LC2W_RS02540 or WP_012491411.1 or LC2W_RS06225 or WP_012491695.1 or WP_012491865.1 or LC2W_RS11250 or WP_012492064.1 or LC2W_RS09465. MetaNetX MNXR54928.
- Arbutin 6-phosphate + H2O -> D-Glucose 6-phosphate + Hydroquinone in the cytoplasm. Arbutin 6-phosphate glucohydrolase (EC 3.2.1.86), encoded by LC2W_RS09465 or WP_012492064.1 or LC2W_RS11250 or WP_012491865.1 or WP_012491695.1 or LC2W_RS06225 or WP_012491411.1 or LC2W_RS02540. MetaNetX MNXR80352.
- Arbutin 6-phosphate + H2O -> beta-D-glucose 6-phosphate + Hydroquinone in the cytoplasm. Arbutin 6-phosphate glucohydrolase (EC 3.2.1.86), encoded by WP_012492064.1 or LC2W_RS11250 or WP_012491865.1 or WP_012491695.1 or LC2W_RS06225 or WP_012491411.1 or LC2W_RS02540 or LC2W_RS09465 or LC2W_RS11250 or WP_012492064.1 or WP_012491865.1 or WP_012491695.1 or LC2W_RS06225 or WP_012491411.1 or LC2W_RS02540 or LC2W_RS09465. MetaNetX MNXR79708.
- alpha-D-Hexose 1-phosphate <-> alpha-D-Hexose 6-phosphate in the cytoplasm. alpha-D-Hexose 1-phosphate 1,6-phosphomutase, encoded by LC2W_RS05630 or WP_014566485.1.
- Ethanol + NAD+ <-> Acetaldehyde + H+ + NADH in the cytoplasm. alcohol dehydrogenase (ethanol) (EC 1.1.1.1, 1.1.1.71), encoded by WP_012492110.1 or LC2W_RS11430 or WP_012492121.1 or LC2W_RS04140 or WP_012492231.1 or WP_012492121.1 or LC2W_RS11430 or WP_012492110.1 or WP_012492231.1 or LC2W_RS04140. Rhea 25293; KEGG R00754; MetaNetX MNXR95725.
- Acetaldehyde + H2O + NAD+ -> Acetate + 2 H+ + NADH in the cytoplasm. Aldehyde Dehydrogenase (Acetaldehyde, NAD) (EC 1.2.1.3, 1.2.1.5), encoded by WP_012491957.1. Rhea 25297; KEGG R00710; MetaNetX MNXR95749.
- Acetate + ATP + CoA -> Acetyl-CoA + AMP + Diphosphate in the cytoplasm. Acetyl Coenzyme A Synthetase (EC 6.2.1.1), no gene assigned. Rhea 23179; KEGG R00235; MetaNetX MNXR95413.
- S-Acetyldihydrolipoamide + CoA <-> Acetyl-CoA + dihydrolipoamide in the cytoplasm. pyruvate dehydrogenase (dihydrolipoamide) reversible (EC 2.3.1.12), encoded by LC2W_RS07230. MetaNetX MNXR55828.
- dihydrolipoamide + NAD+ -> H+ + lipoamide + NADH in the cytoplasm. pyruvate dehydrogenase (dihydrolipoamide dehydrogenase) (EC 1.8.1.4), encoded by LC2W_RS07870 or LC2W_RS07235. MetaNetX MNXR55548.
- D-Glyceraldehyde + H2O + NAD+ -> D-glycerate + 2 H+ + NADH in the cytoplasm. aldehyde dehydrogenase D glyceraldehyde NAD, encoded by WP_012491957.1.
- 6-Phospho-beta-D-glucosyl-(1,4)-D-glucose + H2O -> D-Glucose 6-phosphate + D-glucose in the cytoplasm. 6-phospho-beta-glucosidase (EC 3.2.1.86), encoded by LC2W_RS06225 or WP_012491411.1 or LC2W_RS02540 or LC2W_RS11250 or WP_012492064.1 or WP_012491865.1 or WP_012491695.1 or LC2W_RS09465 or LC2W_RS09465 or LC2W_RS06225 or LC2W_RS02540 or WP_012491411.1 or WP_012491865.1 or LC2W_RS11250 or WP_012492064.1 or WP_012491695.1. MetaNetX MNXR93692.
- beta D-glucose <-> D-glucose in the cytoplasm. aldose 1-epimerase (glucose), reversible (EC 5.1.3.3), encoded by WP_012491593.1 or WP_003584874.1 or LC2W_RS09525 or LC2W_RS03630. MetaNetX MNXR93728.
- ATP + D-glucose -> ADP + D-Glucose 6-phosphate + H+ in the cytoplasm. Hexokinase (D-Glucose:ATP) (EC 2.7.1.1, 2.7.1.2), encoded by LC2W_RS08880 or WP_003564617.1. Rhea 17828; KEGG R00299; MetaNetX MNXR100612.
- D-Glycerate 2-phosphate <-> H2O + Phosphoenolpyruvate in the cytoplasm. Enolase (EC 4.2.1.11), encoded by 999378.3.1094_3.peg or 999378.3.2541_3.peg. Rhea 10167; KEGG R00658; MetaNetX MNXR97932.
- ADP + H+ + Phosphoenolpyruvate -> ATP + Pyruvate in the cytoplasm. Pyruvate Kinase (EC 2.7.1.40), encoded by 999378.3.1500_36.peg. Rhea 18160; KEGG R00200; MetaNetX MNXR103371.
- L-lactate + NAD+ <-> H+ + NADH + Pyruvate in the cytoplasm. L-Lactate Dehydrogenase (EC 1.1.1.27), encoded by LC2W_RS03420 or WP_012491127.1 or LC2W_RS07240 or LC2W_RS12970 or WP_003662706.1 or LC2W_RS13260 or LC2W_RS03420 or WP_012491127.1 or LC2W_RS12970 or LC2W_RS07240 or LC2W_RS13260 or WP_003662706.1. Rhea 23447; KEGG R00703; MetaNetX MNXR101040.
- ATP + phosphate + Pyruvate -> AMP + H+ + Phosphoenolpyruvate + Diphosphate in the cytoplasm. Pyruvate,phosphate dikinase. (EC 2.7.9.1), encoded by WP_012491920.1 or LC2W_RS12010. MetaNetX MNXR4389.
- ATP + D-Fructose 1-phosphate -> ADP + D-Fructose 1,6-bisphosphate + H+ in the cytoplasm. fructose-1-phosphate kinase (EC 2.7.1.56), encoded by ((LC2W_RS07385 or WP_003565298.1 or LC2W_RS13510 or WP_003662604.1) and (LC2W_RS03670 or WP_012491154.1)) or WP_003573939.1 or LC2W_RS03610. MetaNetX MNXR2301.
- ATP + D-Glucose 1-phosphate + H+ -> ADP alpha-D-glucoside(2-) + Diphosphate in the cytoplasm. glucose-1-phosphate adenylyltransferase (EC 2.7.7.27), encoded by LC2W_RS10465 and (WP_003659327.1 or LC2W_RS10470). MetaNetX MNXR33815.
- ATP + beta D-glucose -> ADP + beta-D-glucose 6-phosphate + H+ in the cytoplasm. ATPD-glucose 6-phosphotransferase (EC 2.7.1.1), encoded by LC2W_RS08880 or WP_003564617.1. MetaNetX MNXR5673.
- ATP + D-Tagatose 6-phosphate -> ADP + H+ + D-Tagatose 1,6-biphosphate in the cytoplasm. Phosphofructokinase (EC 2.7.1.11), encoded by ((LC2W_RS07385 or WP_003565298.1 or LC2W_RS13510 or WP_003662604.1) and (WP_012491154.1 or LC2W_RS03670)) or LC2W_RS07455 or LC2W_RS06705 or WP_003588997.1 or WP_003573939.1 or LC2W_RS03610. MetaNetX MNXR4173.
- D-Glycerate 2-phosphate <-> 3-Phospho-D-glycerate in the cytoplasm. Phosphoglycerate Mutase (EC 5.4.2.1, 5.4.2.11, 5.4.2.12), encoded by 999378.3.2083_33.peg or 999378.3.2238_33.peg or 999378.3.2448_33.peg. Rhea 15904; KEGG R01518; MetaNetX MNXR102547.